Path2Models BMID000000140985: Tyrosine metabolism
Organism: Sorangium cellulosum (strain So ce56)
18 reactions and 16 genes.
The model assigns no subsystems; reactions are grouped by the KEGG pathway of their KEGG reaction, so a group may be only a fragment of its pathway. Arrows are two-way because the pipeline did not curate directions.

reaction | equation | compartment | EC | gene rule | PMID
MNXR4910_i: Succinate-semialdehyde:NADP+ oxidoreductase | 2 H(+) + succinate(2-) + NADPH ⇌ 4-oxobutanoate + H2O + NADP(+) | intracellular | 1.2.1.16, 1.2.1.79 | sce4495 or sce5973 | -
MNXR4909_i: Succinate-semialdehyde:NAD+ oxidoreductase | 2 H(+) + NADH(2-) + succinate(2-) ⇌ 4-oxobutanoate + H2O + NAD(+) | intracellular | 1.2.1.16, 1.2.1.24 | sce4495 or sce5973 | -
MNXR111_i: 3,4-dihydroxyphenylethyleneglycol:NAD+ oxidoreductase | 3,4-dihydroxyphenylethyleneglycol + NAD(+) ⇌ H(+) + NADH(2-) + 3,4-dihydroxymandelaldehyde | intracellular | 1.1.1.1 | sce2769 or sce4900 | -
MNXR54918_i: 4-[(1R)-2-Amino-1-hydroxyethyl]-1,2-benzenediol:oxygen oxidoreductase(deaminating)(flavin-containing) | H(+) + H2O + dioxygen + noradrenaline ⇌ H(+) + NH4(+) + 3,4-dihydroxymandelaldehyde + hydrogen peroxide | intracellular | 1.4.3.4 | sce9156 | -
MNXR54917_i: 4-[(1R)-1-Hydroxy-2-(methylamino)ethyl]-1,2-benzenediol:oxygen oxidoreductase(deaminating)(flavin-containing) | H2O + R-adrenaline + dioxygen ⇌ 3,4-dihydroxymandelaldehyde + hydrogen peroxide + methylammonium | intracellular | 1.4.3.4 | sce9156 | -
MNXR56292_i: L-Metanephrine:oxygen oxidoreductase (deaminating) (flavin-containing) | H(+) + H2O + dioxygen + Metanephrine ⇌ H(+) + 3-methoxy-4-hydroxyphenylglycolaldehyde + hydrogen peroxide + methylammonium | intracellular | 1.4.3.4 | sce9156 | -
MNXR55694_i: L-Normetanephrine:oxygen oxidoreductase (deaminating) (copper-containing) | H2O + dioxygen + L-Normetanephrine ⇌ NH4(+) + 3-methoxy-4-hydroxyphenylglycolaldehyde + hydrogen peroxide | intracellular | 1.4.3.4 | sce9156 | -
MNXR222_i: 4-(2-Aminoethyl)-1,2-benzenediol:oxygen oxidoreductase(deaminating)(flavin-containing) | H2O + dopamine + dioxygen ⇌ 3,4-dihydroxyphenylacetaldehyde + NH4(+) + hydrogen peroxide | intracellular | 1.4.3.21, 1.4.3.4, 1.4.3.6, 1.4.9.2 | sce9156 | -
MNXR179_i: 3-Methoxytyramine:oxygen oxidoreductase (deaminating) (copper-containing) | H2O + 3-methoxytyramine + dioxygen ⇌ NH4(+) + hydrogen peroxide + (4-hydroxy-3-methoxyphenyl)acetaldehyde | intracellular | 1.4.3.4 | sce9156 | -
MNXR5174_i: Tyramine:oxygen oxidoreductase(deaminating)(flavin-containing) | H2O + dioxygen + tyramine ⇌ NH4(+) + hydrogen peroxide + (4-hydroxyphenyl)acetaldehyde | intracellular | 1.4.3.21, 1.4.3.22, 1.4.3.4, 1.4.3.6, 1.4.9.2 | sce9156 | -
MNXR14134_i: L-Tyrosine:oxygen oxidoreductase (deaminating) | H(+) + H2O + dioxygen + L-tyrosine zwitterion ⇌ H(+) + NH4(+) + 3-(4-hydroxyphenyl)pyruvate + hydrogen peroxide | intracellular | 1.4.3.2 | sce4215 or sce4477 or sce8855 or sce8915 | -
MNXR120_i: 4-Hydroxyphenylpyruvate:oxygen oxidoreductase (hydroxylating,decarboxylating) | CO(2) + homogentisate ⇌ 3-(4-hydroxyphenyl)pyruvate + dioxygen | intracellular | 1.13.11.27 | sce4893 or sce5979 | -
MNXR32524_i: L-tyrosine:2-oxoglutarate aminotransferase | 2-oxoglutarate + L-tyrosine zwitterion ⇌ 3-(4-hydroxyphenyl)pyruvate + L-glutamate | intracellular | 2.6.1.1, 2.6.1.5, 2.6.1.57, 2.6.1.9 | sce4477 or sce4215 or sce8855 or sce8915 | -
MNXR18726_i: L-tyrosine:pyruvate aminotransferase | pyruvate + L-tyrosine zwitterion ⇌ 3-(4-hydroxyphenyl)pyruvate + L-alanine zwitterion | intracellular | 2.6.1.58 | sce4215 or sce4477 or sce8855 or sce8915 | -
MNXR2959_i: Homogentisate:oxygen 1,2-oxidoreductase (decyclizing) | H(+) + 4-maleylacetoacetate ⇌ homogentisate + dioxygen | intracellular | 1.13.11.5 | sce4892 or sce5980 | -
MNXR3379_i: 4-Maleylacetoacetate cis-trans-isomerase | 4-maleylacetoacetate ⇌ 4-fumarylacetoacetate(2-) | intracellular | 5.2.1.2 | sce5978 | -
MNXR2339_i: 4-fumarylacetoacetate fumarylhydrolase | H2O + 4-fumarylacetoacetate(2-) ⇌ H(+) + acetoacetate + fumarate(2-) | intracellular | 3.7.1.2 | sce5977 | -
MNXR41372_i: R03943 | H(+) + S-adenosyl-L-homocysteine + Hordenine ⇌ S-adenosyl-L-methionine + N-methyltyraminium | intracellular | 2.1.1.- | sce2547 | -

Genes: sce4893, sce5979, sce4495, sce5973, sce9156, sce2769, sce4900, sce5978, sce4892, sce5980, sce4477, sce4215, sce8855, sce8915, sce2547, sce5977